A KEGG organism pathway
Organism: Remersonia thermophila (Eukaryotes > Fungi > Ascomycetes > Sordariomycetes)
Genes are placed on KEGG's reference pathway by orthology. The organism may not use every step.

Reactions:
Catechol => cis,cis-Muconate. Catechol + Oxygen <=> cis,cis-Muconate (R00817, EC 1.13.11.1). Catalysed by catechol 1,2-dioxygenase: VTJ83DRAFT_1141 (98121912), VTJ83DRAFT_7146 (98128580).
4-Methylcatechol => 3-Methyl-cis,cis-hexadienedioate. 4-Methylcatechol + Oxygen <=> 3-Methyl-cis,cis-hexadienedioate (R05299, EC 1.13.11.1). Catalysed by catechol 1,2-dioxygenase: VTJ83DRAFT_1141, VTJ83DRAFT_7146.
6-Hydroxyhexanoic acid => Adipate semialdehyde. 6-Hydroxyhexanoic acid + NADP+ <=> Adipate semialdehyde + NADPH + H+ (R05231, EC 1.1.1.2). Catalysed by alcohol dehydrogenase (NADP+): VTJ83DRAFT_2786 (98123738), VTJ83DRAFT_6970 (98128384).
1-Hydroxymethylnaphthalene => 1-Naphthaldehyde. 1-Hydroxymethylnaphthalene + NAD+ <=> 1-Naphthaldehyde + NADH + H+ (R06917, EC 1.1.1.1). Catalysed by S-(hydroxymethyl)glutathione dehydrogenase / alcohol dehydrogenase: VTJ83DRAFT_7291 (98128741); alcohol dehydrogenase, propanol-preferring: VTJ83DRAFT_6614 (98127989).
(2-Naphthyl)methanol => 2-Naphthaldehyde. (2-Naphthyl)methanol + NAD+ <=> 2-Naphthaldehyde + NADH + H+ (R06927, EC 1.1.1.1). Catalysed by S-(hydroxymethyl)glutathione dehydrogenase / alcohol dehydrogenase: VTJ83DRAFT_7291; alcohol dehydrogenase, propanol-preferring: VTJ83DRAFT_6614.

This pathway is Degradation of aromatic compounds - Remersonia thermophila.
KEGG pathway rthe01220
Class: Pathway map
